# Cardiolipin Biosynthesis CL(20:4(5Z,8Z,11Z,14Z)/16:1(9Z)/20:5(5Z,8Z,11Z,14Z,17Z)/20:4(5Z,8Z,11Z,14Z)) (SMP0316520)

Organism: Mus musculus
Category: Metabolite Pathway / Metabolic

## Summary
Cardiolipin (CL) is an important component of the inner mitochondrial membrane where it constitutes about 20% of the total lipid composition. It is essential for the optimal function of numerous enzymes that are involved in mitochondrial energy metabolism (Wikipedia). Cardiolipin biosynthesis occurs mainly in the mitochondria, but there also exists an alternative synthesis route for CDP-diacylglycerol that takes place in the endoplasmic reticulum. This second route may supplement this pathway. All membrane-localized enzymes are coloured dark green in the image. First, dihydroxyacetone phosphate (or glycerone phosphate) from glycolysis is used by the cytosolic enzyme glycerol-3-phosphate dehydrogenase [NAD(+)] to synthesize sn-glycerol 3-phosphate. Second, the mitochondrial outer membrane enzyme glycerol-3-phosphate acyltransferase esterifies an acyl-group to the sn-1 position of sn-glycerol 3-phosphate to form 1-acyl-sn-glycerol 3-phosphate (lysophosphatidic acid or LPA). Third, the enzyme 1-acyl-sn-glycerol-3-phosphate acyltransferase converts LPA into phosphatidic acid (PA or 1,2-diacyl-sn-glycerol 3-phosphate) by esterifying an acyl-group to the sn-2 position of the glycerol backbone. PA is then transferred to the inner mitochondrial membrane to continue cardiolipin synthesis. Fourth, magnesium-dependent phosphatidate cytidylyltransferase catalyzes the conversion of PA into CDP-diacylglycerol. Fifth, CDP-diacylglycerol--glycerol-3-phosphate 3-phosphatidyltransferase synthesizes phosphatidylglycerophosphate (PGP). Sixth, phosphatidylglycerophosphatase and protein-tyrosine phosphatase dephosphorylates PGP to form phosphatidylglycerol (PG). Last, cardiolipin synthase catalyzes the synthesis of cardiolipin by transferring a phosphatidyl group from a second CDP-diacylglycerol to PG. It requires a divalent metal cation cofactor.

## Proteins
Glycerol-3-phosphate dehydrogenase [NAD(+)], cytoplasmic (Gpd1, P13707); Glycerol-3-phosphate dehydrogenase [NAD(+)], cytoplasmic (Gpd1, Q5DTS5); 1-Acyl-sn-glycerol-3-phosphate acyltransferase epsilon (Agpat5, Q9D1E8); 1-acyl-sn-glycerol-3-phosphate acyltransferase epsilon (Agpat5, Q8CGN6); Phosphatidate cytidylyltransferase 2 (Cds2, Q99L43); Phosphatidate cytidylyltransferase 2 (Cds2, Q6NSU1); CDP-diacylglycerol--glycerol-3-phosphate 3-phosphatidyltransferase, mitochondrial (Pgs1, Q8BHF7); CDP-diacylglycerol--glycerol-3-phosphate 3-phosphatidyltransferase, mitochondrial (Pgs1, Q8R4R7); Phosphatidylglycerophosphatase and protein-tyrosine phosphatase 1 (Ptpmt1, Q66GT5); Phosphatidylglycerophosphatase and protein-tyrosine phosphatase 1 (Ptpmt1, Q9D622); Glycerol-3-phosphate acyltransferase; Cardiolipin synthase

## Genes in the diagram
Gpam, Crls1

## Metabolites
Arachidonyl-CoA; CDP-DG(20:4(5Z,8Z,11Z,14Z)/16:1(9Z)); Coenzyme A; Cytidine monophosphate; Cytidine triphosphate; Dihydroxyacetone phosphate; Glycerol 3-phosphate; Hydrogen Ion; LysoPA(20:4(5Z,8Z,11Z,14Z)/0:0); NAD; NADH; PA(20:4(5Z,8Z,11Z,14Z)/16:1(9Z)); Palmitoleyl-CoA; PG(16:0/16:0); PGP(20:4(5Z,8Z,11Z,14Z)/16:1(9Z)); Phosphate; Pyrophosphate; Water

## Reactions among these elements
1. Dihydroxyacetone phosphate + NADH => Glycerol 3-phosphate + NAD; catalyst: Glycerol-3-phosphate dehydrogenase [NAD(+)], cytoplasmic (Gpd1)
2. Arachidonyl-CoA + Glycerol 3-phosphate => Coenzyme A + LysoPA(20:4(5Z,8Z,11Z,14Z)/0:0); catalyst: Glycerol-3-phosphate acyltransferase (Gpam)
3. LysoPA(20:4(5Z,8Z,11Z,14Z)/0:0) + Palmitoleyl-CoA => PA(20:4(5Z,8Z,11Z,14Z)/16:1(9Z)) + Coenzyme A; catalyst: 1-Acyl-sn-glycerol-3-phosphate acyltransferase epsilon (Agpat5)
4. Cytidine triphosphate + PA(20:4(5Z,8Z,11Z,14Z)/16:1(9Z)) => Pyrophosphate + CDP-DG(20:4(5Z,8Z,11Z,14Z)/16:1(9Z)); catalyst: Phosphatidate cytidylyltransferase 2 (Cds2)
5. CDP-DG(20:4(5Z,8Z,11Z,14Z)/16:1(9Z)) + Glycerol 3-phosphate => PGP(20:4(5Z,8Z,11Z,14Z)/16:1(9Z)) + Cytidine monophosphate; catalyst: CDP-diacylglycerol--glycerol-3-phosphate 3-phosphatidyltransferase, mitochondrial (Pgs1)

## References
PMID 3027100, PMID 3755721, PMID 3015943, PMID 1721057, PMID 16682971, PMID 16141072